# Metabolic pathways - Candidatus Solibacter usitatus (part 7 of 8)
KEGG pathway sus01100
Organism: Candidatus Solibacter usitatus (Prokaryotes > Bacteria > Acidobacteriota > Solibacter)
Genes are placed on KEGG's reference pathway by orthology. The organism may not use every step.

## Further reactions
* UDP-glucose <=> D-Glucose 1-phosphate. UDP-glucose + H2O <=> UMP + D-Glucose 1-phosphate (R00287, EC 3.6.1.9). Catalysed by nucleoside triphosphate diphosphatase: Acid_1845.
* Sucrose <=> D-Glucose + D-Fructose. Sucrose + H2O <=> D-Fructose + D-Glucose (R00801, EC 3.2.1.20, 3.2.1.26). Catalysed by alpha-glucosidase: Acid_3433, Acid_4416, Acid_7605; beta-fructofuranosidase: Acid_2079.
* Sucrose <=> D-Glucose 1-phosphate. Sucrose + Orthophosphate <=> D-Fructose + D-Glucose 1-phosphate (R00803, EC 2.4.1.7). Catalysed by sucrose phosphorylase: Acid_2070.
* UDP-glucose <=> alpha,alpha'-Trehalose 6-phosphate. UDP-glucose + alpha-D-Glucose 6-phosphate <=> UDP + alpha,alpha'-Trehalose 6-phosphate (R02737, EC 2.4.1.15). Catalysed by trehalose 6-phosphate synthase: Acid_1156.
* alpha,alpha'-Trehalose 6-phosphate <=> alpha,alpha-Trehalose. alpha,alpha'-Trehalose 6-phosphate + H2O <=> alpha,alpha-Trehalose + Orthophosphate (R02778, EC 3.1.3.12). Catalysed by trehalose 6-phosphate phosphatase: Acid_1155.
* Cellobiose <=> D-Glucose. Cellobiose + H2O <=> 2 D-Glucose (R00306, EC 3.2.1.21). Catalysed by beta-glucosidase: Acid_2660, Acid_5006, Acid_6936; beta-glucosidase: Acid_2768.
* Cellulose <=> Cellodextrin. Cellulose + H2O <=> Cellulose + Cellodextrin (R11307, EC 3.2.1.4). Catalysed by endoglucanase: Acid_2606, Acid_3427.
* Cellodextrin <=> Cellobiose. Cellodextrin + (n-2) H2O <=> (n-2) D-Glucose + Cellobiose (R02887, EC 3.2.1.21). Catalysed by beta-glucosidase: Acid_2660, Acid_5006, Acid_6936; beta-glucosidase: Acid_2768.
* Cellodextrin <=> Cellobiose (R11308, EC 3.2.1.4). Catalysed by endoglucanase: Acid_2606, Acid_3427.
* beta-D-Glucoside <=> D-Glucose. beta-D-Glucoside + H2O <=> D-Glucose + ROH (R03527, EC 3.2.1.21). Catalysed by beta-glucosidase: Acid_2660, Acid_5006, Acid_6936; beta-glucosidase: Acid_2768.
* D-Glucuronolactone <=> D-Glucarate. D-Glucuronolactone + NAD+ + 2 H2O <=> D-Glucarate + NADH + H+ (R02957, EC 1.2.1.3). Catalysed by aldehyde dehydrogenase (NAD+): Acid_6729.
* D-Glucarate <=> 5-Dehydro-4-deoxy-D-glucarate. D-Glucarate <=> 5-Dehydro-4-deoxy-D-glucarate + H2O (R02752, EC 4.2.1.40). Catalysed by glucarate dehydratase: Acid_2667, Acid_3981.
* 2,5-Dioxopentanoate <=> 2-Oxoglutarate. 2,5-Dioxopentanoate + NAD+ + H2O <=> 2-Oxoglutarate + NADH + H+ (R11768, EC 1.2.1.-). Catalysed by alpha-ketoglutaric semialdehyde dehydrogenase: Acid_0968.
* D-Glucarate <=> 2-Dehydro-3-deoxy-D-glucarate. D-Glucarate <=> 2-Dehydro-3-deoxy-D-glucarate + H2O (R08056, EC 4.2.1.40). Catalysed by glucarate dehydratase: Acid_2667, Acid_3981.
* L-Lyxonate <=> 2-Dehydro-3-deoxy-L-arabinonate. L-Lyxonate <=> 2-Dehydro-3-deoxy-L-arabinonate + H2O (R12761, EC 4.2.1.176). Catalysed by L-lyxonate dehydratase: Acid_5323.
* L-Xylulose <=> L-Xylulose 1-phosphate. ATP + L-Xylulose <=> ADP + L-Xylulose 1-phosphate (R01902, EC 2.7.1.5). Catalysed by rhamnulokinase: Acid_3424.
* O-Succinyl-L-homoserine <=> 2-Oxobutanoate. O-Succinyl-L-homoserine + H2O <=> 2-Oxobutanoate + Succinate + Ammonia (R00999, EC 2.5.1.48). Catalysed by cystathionine gamma-synthase: Acid_3250, Acid_5643.
* O-Succinyl-L-homoserine <=> L-Homocysteine. O-Succinyl-L-homoserine + Hydrogen sulfide <=> L-Homocysteine + Succinate (R01288, EC 2.5.1.48). Catalysed by cystathionine gamma-synthase: Acid_3250, Acid_5643.
* Indole-3-acetaldehyde <=> Indole-3-acetate. Indole-3-acetaldehyde + NAD+ + H2O <=> Indole-3-acetate + NADH + H+ (R02678, EC 1.2.1.3). Catalysed by aldehyde dehydrogenase (NAD+): Acid_6729.
* (Indol-3-yl)acetamide <=> Indole-3-acetate. (Indol-3-yl)acetamide + H2O <=> Indole-3-acetate + Ammonia (R03096, EC 3.5.1.4). Catalysed by amidase: Acid_1508, Acid_3497, Acid_4063, Acid_4346, Acid_5263, Acid_5428.
* 3-Indoleacetonitrile <=> Indole-3-acetate. 3-Indoleacetonitrile + 2 H2O <=> Indole-3-acetate + Ammonia (R03093, EC 3.5.5.1). Catalysed by nitrilase: Acid_5967.
* L-Formylkynurenine <=> Formylanthranilate. L-Formylkynurenine + H2O <=> Formylanthranilate + L-Alanine (R03936, EC 3.7.1.3). Catalysed by kynureninase: Acid_2875.
* Anthranilate <=> L-Kynurenine. L-Kynurenine + H2O <=> Anthranilate + L-Alanine (R00987, EC 3.7.1.3). Catalysed by kynureninase: Acid_2875.
* 3-Hydroxyanthranilate <=> Cinnavalininate. 2 3-Hydroxyanthranilate + 4 Oxygen <=> Cinnavalininate + 2 Superoxide + 2 Hydrogen peroxide + 2 H+ (R02670, EC 1.11.1.21, 1.11.1.6). Catalysed by catalase: Acid_3434; catalase-peroxidase: Acid_1112.
* Nicotinate D-ribonucleotide <=> Nicotinate. Nicotinate D-ribonucleotide + Diphosphate + ADP + Orthophosphate <=> Nicotinate + 5-Phospho-alpha-D-ribose 1-diphosphate + ATP + H2O + H+ (R01724, EC 6.3.4.21). Catalysed by nicotinate phosphoribosyltransferase: Acid_4519.
* Nicotinate <=> Nicotinamide. Nicotinamide + H2O <=> Nicotinate + Ammonia (R01268, EC 3.5.1.19). Catalysed by nicotinamidase/pyrazinamidase: Acid_4520.
* Nicotinate D-ribonucleotide <=> Deamino-NAD+. Deamino-NAD+ + H2O <=> AMP + Nicotinate D-ribonucleotide (R03004, EC 3.6.1.9). Catalysed by nucleoside triphosphate diphosphatase: Acid_1845.
* Nicotinate D-ribonucleoside <=> Nicotinate. Nicotinate D-ribonucleoside + Orthophosphate <=> Nicotinate + alpha-D-Ribose 1-phosphate + H+ (R02295, EC 2.4.2.1). Catalysed by purine-nucleoside phosphorylase: Acid_5233.
* NAD+ <=> NADP+. ATP + NAD+ <=> ADP + NADP+ (R00104, EC 2.7.1.23). Catalysed by NAD+ kinase: Acid_1116.
* NAD+ <=> NADP+. NADPH + NAD+ <=> NADP+ + NADH (R00112, EC 1.6.1.1). Catalysed by NAD(P) transhydrogenase: Acid_1071, Acid_5058.
* NAD+ <=> Nicotinamide. NAD+ + Histone N6-acetyl-L-lysine + H2O <=> Nicotinamide + Histone-L-lysine + O-Acetyl-ADP-ribose + H+ (R10633, EC 2.3.1.286). Catalysed by NAD-dependent protein deacetylase/lipoamidase: Acid_7056.
* NAD+ <=> Nicotinamide. NAD+ + Protein N6-acetyl-L-lysine + H2O <=> Nicotinamide + Protein lysine + O-Acetyl-ADP-ribose + H+ (R10634, EC 2.3.1.286). Catalysed by NAD-dependent protein deacetylase/lipoamidase: Acid_7056.
* NAD+ <=> NADP+. NADPH + NAD+ + H+ <=> NADP+ + NADH + H+ (R13176, EC 7.1.1.1). Catalysed by proton-translocating NAD(P)+ transhydrogenase subunit alpha: Acid_3374, Acid_3375; proton-translocating NAD(P)+ transhydrogenase subunit beta: Acid_3373.
* dGDP <=> dGTP. dGTP + Pyruvate <=> dGDP + Phosphoenolpyruvate (R01858, EC 2.7.1.40). Catalysed by pyruvate kinase: Acid_5001.
* dGDP <=> dGMP. ATP + dGMP <=> ADP + dGDP (R02090, EC 2.7.4.8). Catalysed by guanylate kinase: Acid_2353.
* dCDP <=> dCMP. ATP + dCMP <=> ADP + dCDP (R01665, EC 2.7.4.25). Catalysed by CMP/dCMP kinase: Acid_0051.
* Links Enzyme N6-(lipoyl)lysine + 4-Methyl-2-oxopentanoate and [Dihydrolipoyllysine-residue (2-methylpropanoyl)transferase] S-(3-methylbutanoyl)dihydrolipoyllysine. 4-Methyl-2-oxopentanoate + Enzyme N6-(lipoyl)lysine <=> [Dihydrolipoyllysine-residue (2-methylpropanoyl)transferase] S-(3-methylbutanoyl)dihydrolipoyllysine + CO2 (R01702, EC 1.2.4.4). Catalysed by 2-oxoisovalerate dehydrogenase E1 component: Acid_2937, Acid_3687.
* 4-Methyl-2-oxopentanoate <=> 3-Methylbutanoyl-CoA. 4-Methyl-2-oxopentanoate + CoA + 2 Oxidized ferredoxin <=> 3-Methylbutanoyl-CoA + CO2 + 2 Reduced ferredoxin + H+ (R08566, EC 1.2.7.7). Catalysed by 2-oxoisovalerate ferredoxin oxidoreductase alpha subunit: Acid_1871; 2-oxoisovalerate ferredoxin oxidoreductase beta subunit: Acid_1870.
* GDP-mannose <=> GDP-D-mannuronate. GDP-mannose + H2O + 2 NAD+ <=> GDP-D-mannuronate + 2 NADH + 2 H+ (R00880, EC 1.1.1.132). Catalysed by GDP-mannose 6-dehydrogenase: Acid_0553.
* GDP-mannose <=> GDP-L-gulose (R07672, EC 5.1.3.18). Catalysed by GDP-D-mannose 3', 5'-epimerase: Acid_7544.
* GDP-L-gulose <=> GDP-L-galactose (R07673, EC 5.1.3.-). Catalysed by GDP-D-mannose 3', 5'-epimerase: Acid_7544.
* L-Alanine <=> Pyruvate. L-Alanine + NAD+ + H2O <=> Pyruvate + Ammonia + NADH + H+ (R00396, EC 1.4.1.1). Catalysed by alanine dehydrogenase: Acid_5309, Acid_5426.
* L-Alanine <=> D-Alanine (R00401, EC 5.1.1.1). Catalysed by alanine racemase: Acid_7398.
* Formate <=> CO2. Formate + NAD+ <=> H+ + CO2 + NADH (R00519, EC 1.17.1.9). Catalysed by formate dehydrogenase major subunit: Acid_0837, Acid_0838; formate dehydrogenase iron-sulfur subunit: Acid_0836, Acid_3027, Acid_4204; formate dehydrogenase subunit gamma: Acid_0835.
* Formate <=> Oxalate. Oxalate <=> Formate + CO2 (R00522, EC 4.1.1.2). Catalysed by oxalate decarboxylase: Acid_0839.
* L-Citrulline <=> L-Arginine. L-Arginine + H2O <=> L-Citrulline + Ammonia (R00552, EC 3.5.3.6). Catalysed by arginine deiminase: Acid_5795.
* 4-Guanidinobutanamide <=> 4-Guanidinobutanoate. 4-Guanidinobutanamide + H2O <=> 4-Guanidinobutanoate + Ammonia (R03180, EC 3.5.1.4). Catalysed by amidase: Acid_1508, Acid_3497, Acid_4063, Acid_4346, Acid_5263, Acid_5428.
* D-Arginine <=> 5-Guanidino-2-oxopentanoate. D-Arginine + H2O + Oxygen <=> 5-Guanidino-2-oxopentanoate + Ammonia + Hydrogen peroxide (R02923, EC 1.4.3.3). Catalysed by D-amino-acid oxidase: Acid_5446.
* Indole <=> L-Tryptophan. L-Serine + Indole <=> L-Tryptophan + H2O (R00674, EC 4.2.1.20). Catalysed by tryptophan synthase alpha chain: Acid_7887; tryptophan synthase beta chain: Acid_7888; tryptophan synthase beta chain: Acid_5748.
* 3-Dehydroshikimate <=> Shikimate. Shikimate + PQQ <=> 3-Dehydroshikimate + PQQH2 (R02415, EC 1.1.5.8). Catalysed by quinate dehydrogenase (quinone): Acid_1183.
* 3-Dehydroshikimate <=> Shikimate. Shikimate + NAD+ <=> 3-Dehydroshikimate + NADH + H+ (R06847, EC 1.1.1.24). Catalysed by quinate/shikimate dehydrogenase (NAD+): Acid_3092.
* D-Gluconic acid <=> D-Glucono-1,5-lactone. D-Glucono-1,5-lactone + H2O <=> D-Gluconic acid (R01519, EC 3.1.1.17). Catalysed by gluconolactonase: Acid_2801, Acid_4513, Acid_7716.
* D-Glucono-1,5-lactone <=> beta-D-Glucose. beta-D-Glucose + NAD+ <=> D-Glucono-1,5-lactone + NADH + H+ (R01520, EC 1.1.1.47). Catalysed by glucose 1-dehydrogenase: Acid_2336, Acid_7577.
* D-Glucono-1,5-lactone <=> beta-D-Glucose. beta-D-Glucose + NADP+ <=> D-Glucono-1,5-lactone + NADPH + H+ (R01521, EC 1.1.1.47). Catalysed by glucose 1-dehydrogenase: Acid_2336, Acid_7577.
* D-Glucono-1,5-lactone <=> D-Glucose. D-Glucose + Ubiquinone <=> D-Glucono-1,5-lactone + Ubiquinol (R06620, EC 1.1.5.2). Catalysed by quinoprotein glucose dehydrogenase: Acid_1044, Acid_1149, Acid_1639, Acid_1932, Acid_1948, Acid_2557, Acid_3097, Acid_3236, Acid_4075, Acid_6767.
* 2-Dehydro-3-deoxy-D-gluconate <=> (4S)-4,6-Dihydroxy-2,5-dioxohexanoate. 2-Dehydro-3-deoxy-D-gluconate + NAD+ <=> (4S)-4,6-Dihydroxy-2,5-dioxohexanoate + NADH + H+ (R01542, EC 1.1.1.127). Catalysed by 2-dehydro-3-deoxy-D-gluconate 5-dehydrogenase: Acid_2223.
* O-Phospho-L-serine <=> L-Cysteine. O-Phospho-L-serine + Hydrogen sulfide <=> L-Cysteine + Orthophosphate (R07274, EC 2.5.1.47). Catalysed by cysteine synthase: Acid_1869, Acid_5884.
* Thymine <=> Thymidine. Thymidine + Orthophosphate <=> Thymine + 2-Deoxy-D-ribose 1-phosphate (R01570, EC 2.4.2.2). Catalysed by pyrimidine-nucleoside phosphorylase: Acid_5231.
* Thymidine <=> dTMP. ATP + Thymidine <=> ADP + dTMP (R01567, EC 2.7.1.21). Catalysed by thymidine kinase: Acid_3198.
* dTTP <=> dTMP. dTTP + H2O <=> dTMP + Diphosphate (R11323, EC 3.6.1.9, 3.6.1.-). Catalysed by nucleoside triphosphate diphosphatase: Acid_1845; nucleoside triphosphate pyrophosphatase: Acid_1082.
* 3-Hydroxypimeloyl-CoA <=> 3-Oxopimeloyl-CoA. 3-Hydroxypimeloyl-CoA + NAD+ <=> 3-Oxopimeloyl-CoA + NADH + H+ (R05305, EC 1.1.1.35). Catalysed by 3-hydroxyacyl-CoA dehydrogenase: Acid_5546, Acid_5696.
* 3-Oxopimeloyl-CoA <=> Glutaryl-CoA. 3-Oxopimeloyl-CoA + CoA <=> Glutaryl-CoA + Acetyl-CoA (R05586, EC 2.3.1.16). Catalysed by acetyl-CoA acyltransferase: Acid_5545, Acid_5695.
* Biotin <=> Biotinyl-5'-AMP. ATP + Biotin <=> Diphosphate + Biotinyl-5'-AMP (R01074, EC 6.3.4.15). Catalysed by BirA family transcriptional regulator, biotin operon repressor / biotin---[acetyl-CoA-carboxylase] ligase: Acid_7559.
* Biotinyl-5'-AMP <=> Holo-[carboxylase]. Biotinyl-5'-AMP + Apo-[carboxylase] <=> AMP + Holo-[carboxylase] (R05145, EC 6.3.4.15). Catalysed by BirA family transcriptional regulator, biotin operon repressor / biotin---[acetyl-CoA-carboxylase] ligase: Acid_7559.
* Allantoate <=> (S)-Ureidoglycine. Allantoate + H2O <=> (S)-Ureidoglycine + Ammonia + CO2 (R02423, EC 3.5.3.9). Catalysed by allantoate deiminase: Acid_0361.
* (S)-Ureidoglycine <=> (S)-Ureidoglycolate. (S)-Ureidoglycine + H2O <=> (S)-Ureidoglycolate + Ammonia (R05554, EC 3.5.3.26). Catalysed by (S)-ureidoglycine aminohydrolase: Acid_0363.
* (S)-Ureidoglycolate <=> Ammonia + Glyoxylate. (S)-Ureidoglycolate + H2O <=> Glyoxylate + 2 Ammonia + CO2 (R00469, EC 3.5.1.116). Catalysed by ureidoglycolate amidohydrolase: Acid_0364.
* Urea <=> Urea-1-carboxylate. ATP + Urea + HCO3- <=> ADP + Orthophosphate + Urea-1-carboxylate (R00774, EC 6.3.4.6). Catalysed by urea/guanidine carboxylase: Acid_0866.
* Urea-1-carboxylate <=> CO2. Urea-1-carboxylate + H2O <=> 2 CO2 + 2 Ammonia (R00005, EC 3.5.1.54). Catalysed by allophanate hydrolase: Acid_0865, Acid_3428.
* HCO3- <=> CO2. HCO3- + H+ <=> CO2 + H2O (R10092, EC 4.2.1.1). Catalysed by carbonic anhydrase: Acid_1160, Acid_5806, Acid_5813.
* Maltose <=> D-Glucose. Maltose + H2O <=> 2 D-Glucose (R00028, EC 3.2.1.20). Catalysed by alpha-glucosidase: Acid_3433, Acid_4416, Acid_7605.
* Maltose <=> D-Glucose. Amylose + n D-Glucose <=> n Maltose (R05196, EC 2.4.1.25). Catalysed by 4-alpha-glucanotransferase: Acid_2892, Acid_5317.
* S-Adenosyl-L-homocysteine <=> S-Inosyl-L-homocysteine. S-Adenosyl-L-homocysteine + H2O <=> S-Inosyl-L-homocysteine + Ammonia (R00193, EC 3.5.4.28). Catalysed by 5-methylthioadenosine/S-adenosylhomocysteine deaminase: Acid_5235.
* Tetrahydrobiopterin <=> 4a-Hydroxytetrahydrobiopterin. L-Phenylalanine + Tetrahydrobiopterin + Oxygen <=> L-Tyrosine + 4a-Hydroxytetrahydrobiopterin (R07211, EC 1.14.16.1). Catalysed by phenylalanine-4-hydroxylase: Acid_4098.
* 4a-Hydroxytetrahydrobiopterin <=> Dihydrobiopterin. 4a-Hydroxytetrahydrobiopterin <=> Dihydrobiopterin + H2O (R04734, EC 4.2.1.96). Catalysed by 4a-hydroxytetrahydrobiopterin dehydratase: Acid_5239.
* O-Acetyl-L-serine <=> S-Sulfo-L-cysteine. O-Acetyl-L-serine + Thiosulfate <=> S-Sulfo-L-cysteine + Acetate (R03132, EC 2.5.1.144). Catalysed by S-sulfo-L-cysteine synthase (O-acetyl-L-serine-dependent): Acid_0758.
* Naringenin 7-O-beta-D-glucoside <=> Naringin. Naringin + H2O <=> Naringenin 7-O-beta-D-glucoside + beta-L-Rhamnose (R13064, EC 3.2.1.40). Catalysed by alpha-L-rhamnosidase: Acid_3742, Acid_5559.
* Naringenin <=> Naringenin 7-O-beta-D-glucoside. Naringenin 7-O-beta-D-glucoside + H2O <=> Naringenin + beta-D-Glucose (R13081, EC 3.2.1.21). Catalysed by beta-glucosidase: Acid_2660, Acid_5006, Acid_6936; beta-glucosidase: Acid_2768.
* N-Acetylneuraminate <=> N-Acetyl-D-mannosamine. N-Acetylneuraminate <=> N-Acetyl-D-mannosamine + Pyruvate (R01811, EC 4.1.3.3). Catalysed by N-acetylneuraminate lyase: Acid_0192.
* Tyramine <=> 4-Hydroxyphenylacetaldehyde. Tyramine + H2O + Oxygen <=> 4-Hydroxyphenylacetaldehyde + Ammonia + Hydrogen peroxide (R02382, EC 1.4.3.21). Catalysed by primary-amine oxidase: Acid_0916, Acid_6105.
* 1,3-Diaminopropane <=> 3-Aminopropanal. 1,3-Diaminopropane + Oxygen + H2O <=> 3-Aminopropanal + Ammonia + Hydrogen peroxide (R03139, EC 1.4.3.21). Catalysed by primary-amine oxidase: Acid_0916, Acid_6105.
* (S)-4-Hydroxymandelonitrile <=> Dhurrin. Dhurrin + H2O <=> (S)-4-Hydroxymandelonitrile + beta-D-Glucose (R10035, EC 3.2.1.21). Catalysed by beta-glucosidase: Acid_2660, Acid_5006, Acid_6936; beta-glucosidase: Acid_2768.
* 3-Dehydrosphinganine <=> Oxidized ceramide. 3-Dehydrosphinganine + Acyl-CoA <=> Oxidized ceramide + CoA (R13552, EC 2.3.1.-). Catalysed by bacterial ceramide synthase: Acid_5449.
* N-Acylsphingosine <=> Glucosylceramide. Glucosylceramide + H2O <=> D-Glucose + N-Acylsphingosine (R01498, EC 3.2.1.45). Catalysed by glucosylceramidase: Acid_2638.
* Galactosylceramide <=> GM4. Galactosylceramide + N-Acetylneuraminate <=> GM4 + H2O (R04018, EC 3.2.1.18). Catalysed by sialidase-1: Acid_0193.
* Galactosylceramide <=> Sulfatide. Sulfatide + H2O <=> Galactosylceramide + Sulfate (R04856, EC 3.1.6.1). Catalysed by arylsulfatase: Acid_5306, Acid_7475.
* Reduced FMN <=> Prenylated FMNH2. Dimethylallyl phosphate + Reduced FMN <=> Prenylated FMNH2 + Orthophosphate (R11225, EC 2.5.1.129). Catalysed by flavin prenyltransferase: Acid_7053.
* L-Ribulose 5-phosphate <=> L-Ribulose. ATP + L-Ribulose <=> ADP + L-Ribulose 5-phosphate (R02439, EC 2.7.1.16). Catalysed by L-ribulokinase: Acid_1231.
* Formaldehyde <=> Formate. Formaldehyde + NAD+ + H2O <=> Formate + NADH + H+ (R00604, EC 1.2.1.46). Catalysed by glutathione-independent formaldehyde dehydrogenase: Acid_4926.
* Methyl acetate <=> Acetate. Methyl acetate + H2O <=> Acetate + Methanol (R10705, EC 3.1.1.114). Catalysed by methyl acetate hydrolase: Acid_5009.
* Molybdoenzyme molybdenum cofactor <=> Guanylyl molybdenum cofactor. Molybdoenzyme molybdenum cofactor + GTP <=> Guanylyl molybdenum cofactor + Diphosphate (R11581, EC 2.7.7.77). Catalysed by molybdenum cofactor guanylyltransferase: Acid_4588.
* Dopamine <=> 3,4-Dihydroxyphenylacetaldehyde. Dopamine + H2O + Oxygen <=> 3,4-Dihydroxyphenylacetaldehyde + Ammonia + Hydrogen peroxide (R04300, EC 1.4.3.21). Catalysed by primary-amine oxidase: Acid_0916, Acid_6105.
* 5-Oxoproline <=> L-Glutamate. ATP + 5-Oxoproline + 2 H2O <=> ADP + Orthophosphate + L-Glutamate (R00251, EC 3.5.2.9). Catalysed by 5-oxoprolinase (ATP-hydrolysing) subunit A: Acid_0063; 5-oxoprolinase (ATP-hydrolysing) subunit B: Acid_0061.
* Propanoate <=> Propanoyl-CoA. ATP + Propanoate + CoA <=> ADP + Orthophosphate + Propanoyl-CoA (R00920, EC 6.2.1.13). Catalysed by acetate---CoA ligase (ADP-forming): Acid_0256.
* Propanoate <=> Propanoyl-CoA. ATP + Propanoate + CoA <=> AMP + Diphosphate + Propanoyl-CoA (R00925, EC 6.2.1.1). Catalysed by acetyl-CoA synthetase: Acid_6589, Acid_7846, Acid_7927.
* Propanoate <=> Propanoyl phosphate. ATP + Propanoate <=> ADP + Propanoyl phosphate (R01353, EC 2.7.2.1). Catalysed by acetate kinase: Acid_3041, Acid_3255.
* D-Tagatose 6-phosphate <=> D-Tagatose 1,6-bisphosphate. D-Tagatose 6-phosphate + ATP <=> D-Tagatose 1,6-bisphosphate + ADP (R03236, EC 2.7.1.11). Catalysed by 6-phosphofructokinase 2: Acid_0818; ATP-dependent phosphofructokinase / diphosphate-dependent phosphofructokinase: Acid_4739.
* D-Tagatose 1,6-bisphosphate <=> D-Glyceraldehyde 3-phosphate. D-Tagatose 1,6-bisphosphate <=> Glycerone phosphate + D-Glyceraldehyde 3-phosphate (R01069, EC 4.1.2.40). Catalysed by tagatose 1,6-diphosphate aldolase: Acid_1436.
* D-Tagatose 6-phosphate <=> D-Tagatose 1,6-bisphosphate. CTP + D-Tagatose 6-phosphate <=> CDP + D-Tagatose 1,6-bisphosphate (R03237, EC 2.7.1.11). Catalysed by 6-phosphofructokinase 2: Acid_0818.
* D-Tagatose 6-phosphate <=> D-Tagatose 1,6-bisphosphate. UTP + D-Tagatose 6-phosphate <=> UDP + D-Tagatose 1,6-bisphosphate (R03238, EC 2.7.1.11). Catalysed by 6-phosphofructokinase 2: Acid_0818.
* D-Tagatose 6-phosphate <=> D-Tagatose 1,6-bisphosphate. ITP + D-Tagatose 6-phosphate <=> IDP + D-Tagatose 1,6-bisphosphate (R03239, EC 2.7.1.11). Catalysed by 6-phosphofructokinase 2: Acid_0818.
* myo-Inositol 4-phosphate <=> myo-Inositol. myo-Inositol 4-phosphate + H2O <=> myo-Inositol + Orthophosphate (R01186, EC 3.1.3.25). Catalysed by myo-inositol-1(or 4)-monophosphatase: Acid_5909.
* Agmatine <=> N-Carbamoylputrescine. Agmatine + H2O <=> N-Carbamoylputrescine + Ammonia (R01416, EC 3.5.3.12). Catalysed by agmatine deiminase: Acid_1556.
* N-Carbamoylputrescine <=> Putrescine. N-Carbamoylputrescine + H2O <=> Putrescine + CO2 + Ammonia (R01152, EC 3.5.1.53). Catalysed by N-carbamoylputrescine amidase: Acid_1555.
* 4-Aminobutyraldehyde <=> 4-Aminobutanoate. 4-Aminobutyraldehyde + NADP+ + H2O <=> 4-Aminobutanoate + NADPH + H+ (R01986, EC 1.2.1.3). Catalysed by aldehyde dehydrogenase (NAD+): Acid_6729.
* 4-Aminobutyraldehyde <=> 4-Aminobutanoate. 4-Aminobutyraldehyde + NAD+ + H2O <=> 4-Aminobutanoate + NADH + H+ (R02549, EC 1.2.1.3). Catalysed by aldehyde dehydrogenase (NAD+): Acid_6729.
* N-Methylputrescine <=> 1-Methylpyrrolinium. N-Methylputrescine + Oxygen + H+ <=> 1-Methylpyrrolinium + Hydrogen peroxide + Ammonia (R04027, EC 1.4.3.21). Catalysed by primary-amine oxidase: Acid_0916, Acid_6105.
* 3,4-Dihydroxymandelaldehyde <=> 3,4-Dihydroxyphenylethyleneglycol. 3,4-Dihydroxyphenylethyleneglycol + NAD+ <=> 3,4-Dihydroxymandelaldehyde + NADH + H+ (R04880, EC 1.1.1.1). Catalysed by alcohol dehydrogenase: Acid_1558; alcohol dehydrogenase, propanol-preferring: Acid_5165, Acid_7928.
* Creatinine <=> Creatine. Creatinine + H2O <=> Creatine (R01884, EC 3.5.2.10). Catalysed by creatinine amidohydrolase: Acid_7853.
* L-Glutamate 5-semialdehyde <=> L-Glutamate. L-Glutamate 5-semialdehyde + NAD+ + H2O <=> L-Glutamate + NADH + H+ (R00245, EC 1.2.1.88). Catalysed by 1-pyrroline-5-carboxylate dehydrogenase: Acid_3538.
* Parapyruvate <=> Pyruvate. Parapyruvate <=> 2 Pyruvate (R00008, EC 4.1.3.17). Catalysed by 4-hydroxy-4-methyl-2-oxoglutarate aldolase: Acid_3345, Acid_6636, Acid_6774.
* 2-Dehydro-3-deoxy-L-galactonate <=> (4S)-4,6-Dihydroxy-2,5-dioxohexanoate. 2-Dehydro-3-deoxy-L-galactonate + NAD+ <=> (4S)-4,6-Dihydroxy-2,5-dioxohexanoate + NADH + H+ (R11035, EC 1.1.1.389). Catalysed by 2-dehydro-3-deoxy-L-galactonate 5-dehydrogenase: Acid_2222.
* UDP-L-arabinose <=> UDP-L-arabinofuranose (R09009, EC 5.4.99.9). Catalysed by UDP-galactopyranose mutase: Acid_0349.
* Arabinan <=> L-Arabinose. Arabinan + H2O <=> Arabinan + L-Arabinose (R01762, EC 3.2.1.55). Catalysed by alpha-L-arabinofuranosidase: Acid_2094, Acid_2100, Acid_2992, Acid_3644, Acid_3748, Acid_4010, Acid_7260.
* Lactose <=> alpha-D-Glucose + D-Galactose. Lactose + H2O <=> alpha-D-Glucose + D-Galactose (R01678, EC 3.2.1.23). Catalysed by beta-galactosidase: Acid_2894, Acid_4054, Acid_4607, Acid_4901, Acid_5873, Acid_7597.
* Raffinose <=> Sucrose. Raffinose + H2O <=> D-Galactose + Sucrose (R01103, EC 3.2.1.22). Catalysed by alpha-galactosidase: Acid_0705, Acid_0933, Acid_1472, Acid_1588, Acid_2820, Acid_3941, Acid_7394.
* Raffinose <=> Melibiose. Raffinose + H2O <=> Melibiose + D-Fructose (R02410, EC 3.2.1.26). Catalysed by beta-fructofuranosidase: Acid_2079.
* Melibiose <=> D-Glucose. Melibiose + H2O <=> D-Galactose + D-Glucose (R01101, EC 3.2.1.22). Catalysed by alpha-galactosidase: Acid_0705, Acid_0933, Acid_1472, Acid_1588, Acid_2820, Acid_3941, Acid_7394.
* Stachyose <=> D-Gal alpha 1->6D-Gal alpha 1->6D-Glucose. Stachyose + H2O <=> D-Gal alpha 1->6D-Gal alpha 1->6D-Glucose + D-Fructose (R03635, EC 3.2.1.26). Catalysed by beta-fructofuranosidase: Acid_2079.
* D-Gal alpha 1->6D-Gal alpha 1->6D-Glucose <=> D-Galactose. D-Gal alpha 1->6D-Gal alpha 1->6D-Glucose + H2O <=> D-Galactose + Melibiose (R05549, EC 3.2.1.22). Catalysed by alpha-galactosidase: Acid_0705, Acid_0933, Acid_1472, Acid_1588, Acid_2820, Acid_3941, Acid_7394.
* Raffinose <=> Stachyose. Stachyose + H2O <=> Raffinose + D-Galactose (R03634, EC 3.2.1.22). Catalysed by alpha-galactosidase: Acid_0705, Acid_0933, Acid_1472, Acid_1588, Acid_2820, Acid_3941, Acid_7394.
* sn-Glycerol 3-phosphate <=> Glycerone phosphate. sn-Glycerol 3-phosphate + NAD+ <=> Glycerone phosphate + NADH + H+ (R00842, EC 1.1.1.94). Catalysed by glycerol-3-phosphate dehydrogenase (NAD(P)+): Acid_0313.
* sn-Glycerol 3-phosphate <=> Glycerone phosphate. sn-Glycerol 3-phosphate + NADP+ <=> Glycerone phosphate + NADPH + H+ (R00844, EC 1.1.1.94). Catalysed by glycerol-3-phosphate dehydrogenase (NAD(P)+): Acid_0313.
* sn-Glycerol 3-phosphate <=> Glycerol. ATP + Glycerol <=> ADP + sn-Glycerol 3-phosphate (R00847, EC 2.7.1.30). Catalysed by glycerol kinase: Acid_5555.
* sn-Glycerol 3-phosphate <=> Glycerone phosphate. sn-Glycerol 3-phosphate + FAD <=> Glycerone phosphate + FADH2 (R00848, EC 1.1.5.3). Catalysed by glycerol-3-phosphate dehydrogenase: Acid_5520.
* sn-Glycerol 3-phosphate <=> 1-Acyl-sn-glycerol 3-phosphate. Acyl phosphate + sn-Glycerol 3-phosphate <=> 1-Acyl-sn-glycerol 3-phosphate + Orthophosphate (R12241, EC 2.3.1.275). Catalysed by acyl phosphate:glycerol-3-phosphate acyltransferase: Acid_0314.
* N-Acetyl-D-glucosamine 6-phosphate <=> D-Glucosamine 6-phosphate. N-Acetyl-D-glucosamine 6-phosphate + H2O <=> D-Glucosamine 6-phosphate + Acetate (R02059, EC 3.5.1.25). Catalysed by N-acetylglucosamine-6-phosphate deacetylase: Acid_5572.
* N-Acetyl-D-glucosamine 6-phosphate <=> N-Acetylmuramic acid 6-phosphate. (R)-Lactate + N-Acetyl-D-glucosamine 6-phosphate <=> N-Acetylmuramic acid 6-phosphate + H2O (R08555, EC 4.2.1.126). Catalysed by N-acetylmuramic acid 6-phosphate etherase: Acid_7426.
* cis-4-Hydroxy-D-proline <=> 1-Pyrroline-4-hydroxy-2-carboxylate. cis-4-Hydroxy-D-proline + Oxygen <=> 1-Pyrroline-4-hydroxy-2-carboxylate + Hydrogen peroxide (R04221, EC 1.4.3.3). Catalysed by D-amino-acid oxidase: Acid_5446.
* Lactosylceramide <=> Globotriaosylceramide. H2O + Globotriaosylceramide <=> D-Galactose + Lactosylceramide (R05961, EC 3.2.1.22). Catalysed by alpha-galactosidase: Acid_0705, Acid_0933, Acid_1472, Acid_1588, Acid_2820, Acid_3941, Acid_7394.
* Globotriaosylceramide <=> Globoside. H2O + Globoside <=> N-Acetyl-D-galactosamine + Globotriaosylceramide (R05963, EC 3.2.1.52). Catalysed by hexosaminidase: Acid_3086, Acid_6569.
* GM3 <=> GM2. GM2 + H2O <=> GM3 + N-Acetyl-D-galactosamine (R06004, EC 3.2.1.52). Catalysed by hexosaminidase: Acid_3086, Acid_6569.
* Pectate <=> D-Galacturonate. Pectate + H2O <=> D-Galacturonate + Pectate (R01982, EC 3.2.1.15). Catalysed by polygalacturonase: Acid_7770.
* 4-(4-Deoxy-alpha-D-gluc-4-enuronosyl)-D-galacturonate <=> 5-Dehydro-4-deoxy-D-glucuronate. 4-(4-Deoxy-alpha-D-gluc-4-enuronosyl)-D-galacturonate <=> 2 5-Dehydro-4-deoxy-D-glucuronate (R04382, EC 4.2.2.6). Catalysed by oligogalacturonide lyase: Acid_2762, Acid_2837, Acid_4055.
* Digalacturonate <=> 4-Deoxy-L-threo-hex-4-enopyranuronate. Digalacturonate <=> 4-Deoxy-L-threo-hex-4-enopyranuronate + D-Galacturonate (R13198, EC 4.2.2.6). Catalysed by oligogalacturonide lyase: Acid_2762, Acid_2837, Acid_4055.
* 4-Deoxy-L-threo-hex-4-enopyranuronate <=> 5-Dehydro-4-deoxy-D-glucuronate (R13196, EC 4.2.99.25). Catalysed by unsaturated pyranuronate lyase: Acid_6341, Acid_7472.
* Ethanolamine <=> Acetaldehyde. Ethanolamine <=> Acetaldehyde + Ammonia (R00749, EC 4.3.1.7). Catalysed by ethanolamine ammonia-lyase large subunit: Acid_3824; ethanolamine ammonia-lyase small subunit: Acid_3823.
* CDP-diacylglycerol <=> Phosphatidylglycerophosphate. CDP-diacylglycerol + sn-Glycerol 3-phosphate <=> CMP + Phosphatidylglycerophosphate (R01801, EC 2.7.8.5). Catalysed by CDP-diacylglycerol---glycerol-3-phosphate 3-phosphatidyltransferase: Acid_6304.
* Phosphatidylglycerophosphate <=> Phosphatidylglycerol. Phosphatidylglycerophosphate + H2O <=> Phosphatidylglycerol + Orthophosphate (R02029, EC 3.1.3.27). Catalysed by phosphatidylglycerophosphatase A: Acid_1569.
* CDP-diacylglycerol + Phosphatidylglycerol <=> Cardiolipin. Phosphatidylglycerol + CDP-diacylglycerol <=> Cardiolipin + CMP (R02030, EC 2.7.8.41). Catalysed by cardiolipin synthase (CMP-forming): Acid_3845.
* Cardiolipin <=> Phosphatidylglycerol. 2 Phosphatidylglycerol <=> Cardiolipin + Glycerol (R07390, EC 2.7.8.-). Catalysed by cardiolipin synthase A/B: Acid_0380.
* D-Glucose 6-phosphate <=> D-Glucose. ATP + D-Glucose <=> ADP + D-Glucose 6-phosphate (R00299, EC 2.7.1.2). Catalysed by glucokinase: Acid_1070; glucokinase: Acid_0682, Acid_0809, Acid_2864, Acid_5174, Acid_7258.
* D-Glucose 6-phosphate <=> D-Fructose 6-phosphate (R00771, EC 5.3.1.9). Catalysed by glucose-6-phosphate isomerase: Acid_1923.
* D-Glucose 6-phosphate <=> 1D-myo-Inositol 3-phosphate (R07324, EC 5.5.1.4). Catalysed by myo-inositol-1-phosphate synthase: Acid_1254.
* D-Ornithine <=> 5-Amino-2-oxopentanoic acid. D-Ornithine + H2O + Oxygen <=> 5-Amino-2-oxopentanoic acid + Ammonia + Hydrogen peroxide (R02457, EC 1.4.3.3). Catalysed by D-amino-acid oxidase: Acid_5446.
* Lactosylceramide <=> Glucosylceramide. Lactosylceramide + H2O <=> Glucosylceramide + D-Galactose (R03355, EC 3.2.1.23). Catalysed by beta-galactosidase: Acid_2894, Acid_4054, Acid_4607, Acid_4901, Acid_5873, Acid_7597.
* Lactosylceramide sulfate <=> Gangliotriaosylceramide-II3 sulfate. Gangliotriaosylceramide-II3 sulfate + H2O <=> Lactosylceramide sulfate + N-Acetyl-D-galactosamine (R12963, EC 3.2.1.52). Catalysed by hexosaminidase: Acid_3086, Acid_6569.
* Glutathione <=> Cys-Gly. Glutathione + H2O <=> Cys-Gly + L-Glutamate (R00494, EC 3.4.19.13). Catalysed by gamma-glutamyltranspeptidase / glutathione hydrolase: Acid_2807, Acid_3929, Acid_4698, Acid_6385.
* Cys-Gly <=> Glycine + L-Cysteine. Cys-Gly + H2O <=> L-Cysteine + Glycine (R00899, EC 3.4.11.1). Catalysed by leucyl aminopeptidase: Acid_1288.
* Glutathione <=> (5-L-Glutamyl)-L-amino acid. Glutathione + L-Amino acid <=> Cys-Gly + (5-L-Glutamyl)-L-amino acid (R01262, EC 2.3.2.2). Catalysed by gamma-glutamyltranspeptidase / glutathione hydrolase: Acid_2807, Acid_3929, Acid_4698, Acid_6385.
* R-S-Glutathione <=> R-S-Cysteinylglycine. R-S-Glutathione + H2O <=> R-S-Cysteinylglycine + L-Glutamate (R03916, EC 2.3.2.2). Catalysed by gamma-glutamyltranspeptidase / glutathione hydrolase: Acid_2807, Acid_3929, Acid_4698, Acid_6385.
* R-S-Cysteinylglycine <=> S-Substituted L-cysteine. R-S-Cysteinylglycine + H2O <=> S-Substituted L-cysteine + Glycine (R04951, EC 3.4.11.1). Catalysed by leucyl aminopeptidase: Acid_1288.
* Glutathione disulfide <=> Glutathione. Hydrogen peroxide + 2 Glutathione <=> Glutathione disulfide + 2 H2O (R00274, EC 1.11.1.9). Catalysed by glutathione peroxidase: Acid_7250.
* L-Fuculose 1-phosphate <=> Glycerone phosphate. L-Fuculose 1-phosphate <=> Glycerone phosphate + (S)-Lactaldehyde (R02262, EC 4.1.2.17). Catalysed by L-fuculose-phosphate aldolase: Acid_0320, Acid_4056.
* L-Fucono-1,5-lactone <=> L-Fuconate. L-Fucono-1,5-lactone + H2O <=> L-Fuconate (R10689, EC 3.1.1.120). Catalysed by L-fucono-1,5-lactonase: Acid_0697, Acid_1511, Acid_2255.
* Peptide <=> L-Proline. Peptide + H2O <=> L-Proline + Peptide (R00135, EC 3.4.11.5). Catalysed by proline iminopeptidase: Acid_6005, Acid_6970.
* (R)-Malate <=> Pyruvate. (R)-Malate + NAD+ <=> Pyruvate + CO2 + NADH + H+ (R00215, EC 1.1.1.83). Catalysed by tartrate dehydrogenase/decarboxylase / D-malate dehydrogenase: Acid_1530.
